EMBL GEMs Bacillus fordii DSM 16014 CIP 108821: Central Metabolism
Organism: Bacillus fordii DSM 16014 CIP 108821
5 reactions and 5 genes.
The model file names no subsystems; reactions are grouped by the subsystem or pathway that their identifiers have in BiGG, VMH, KEGG or MetaCyc, so a group may be only a fragment of its pathway.

1. Gamma-hydroxybutyrate dehydrogenase (NADPH) (GHBDHy), EC 1.1.1.-, 1.1.1.
   H+ + NADPH + Succinic semialdehyde <-> Gamma-hydroxybutyrate + NADP+  (cytosol)

2. 3-oxoacid CoA-transferase (Succinyl-CoA: 4-hydroxybutanoate) (OCOAT3r)
   Gamma-hydroxybutyrate + Succinyl-CoA <-> Succinate + 4-Hydroxybutanoyl-CoA  (cytosol)

3. Inositol 2-dehydrogenase (INS2D), EC 1.1.1.18
   Myo-Inositol + NAD+ -> H+ + NADH + 2-Inosose  (cytosol)
   Genes: WP_018709230.1

4. 3-oxoacid CoA-transferase (Succinyl-CoA: acetoacetate) (OCOAT1), EC 2.8.3.5
   Acetoacetate + Succinyl-CoA -> Acetoacetyl-CoA + Succinate  (cytosol)
   Genes: (WP_018706744.1 and WP_018708466.1) or (WP_018708466.1 and WP_018708467.1)

5. Vinylacetyl-CoA Delta-isomerase (VACOAI), EC 5.3.3.3
   Vinylacetyl-CoA <-> Crotonoyl-CoA  (cytosol)
   Genes: WP_018707440.1